One subsystem of 1496.5035.PATRIC.KEGGprot.bhi (csbl/cdifficile_diet_interactions), a genome-scale metabolic model of an organism or community that the file does not name: 3 reactions and 2 genes.
The model file names no subsystems; reactions are grouped by the subsystem or pathway that their identifiers have in BiGG, VMH, KEGG or MetaCyc, so a group may be only a fragment of its pathway.
Gene identifiers with a prefix, such as cdf:CD630_26790, appear to be sequence matches in KEGG and can belong to other species.

- (R)-3-Hydroxybutanoate + NAD ⇌ NADH + H+ + Acetoacetate in the cytosol. 3-Hydroxybutanoate:Nad+ Oxidoreductase, Glyoxysome (EC 1.1.1.30), encoded by cdf:CD630_26790.
- HMG-CoA → Acetyl-CoA + Acetoacetate in the cytosol. Hydroxymethylglutaryl Coenzyme A Lyase (EC 4.1.3.4), encoded by cdc:CD196_0747.
- H2O + Acetyl-CoA + Acetoacetyl-CoA → CoA + H+ + HMG-CoA in the cytosol. Acetyl-Coa:Acetoacetyl-Coa C-Acetyltransferase (Thioester-Hydrolysing, Carboxymethyl-Forming) (EC 2.3.3.10, 4.1.3.5), no gene assigned.

Genes: cdc:CD196_0747, cdf:CD630_26790

Subsystem: Synthesis and degradation of ketone bodies